SRR9222242.asm1 (Gibbons-Lab/2021_microbiome_course_data): Pyruvate metabolism
Organism: an organism or community that the file does not name
12 reactions and 13 genes.
The model file names no subsystems; reactions are grouped by the subsystem or pathway that their identifiers have in BiGG, VMH, KEGG or MetaCyc, so a group may be only a fragment of its pathway.

1. Acetate kinase (ACKr), EC 2.7.2.1, 2.7.2.15
   Acetate + ATP <=> Acetyl phosphate + ADP  (cytosol)
   Genes: k141_5_45

2. Phosphotransacetylase (PTAr), EC 2.3.1.8
   Acetyl-CoA + Phosphate <=> Acetyl phosphate + CoA  (cytosol)
   Genes: k141_98_161

3. 2-alpha-Hydroxyethylthiamine diphosphate lipoamide (ACLS_d)
   Hydroxy ethyl Thiamin diphosphate + Lipoamide <=> S-Acetyldihydrolipoamide + Thiamine diphosphate  (cytosol)
   Genes: k141_104_18 or k141_104_19 or (k141_104_18 and k141_104_19)

4. Alcohol dehydrogenase (L-lactaldehyde) (ALCD22_L), EC 1.1.1.21, 1.1.1.6, 1.1.1.78
   L-Lactaldehyde + NAD+ <=> H+ + Methylglyoxal + NADH  (cytosol)
   Genes: k141_107_149

5. Aldose reductase (acetol) (ALR3)
   Acetol cytosol + H+ + NADPH => (S)-Propane-1,2-diol + NADP+  (cytosol)
   Genes: k141_36_3 or k141_74_21 or k141_98_67

6. D-Lactaldehyde NAD+ oxidoreductase (glutathione-formylating) (LALDO)
   Reduced glutathione + D-Lactaldehyde + NAD+ <=> H+ + (R)-S-Lactoylglutathione + NADH  (cytosol)
   Genes: k141_107_88

7. Lactate racemase (LacR), EC 5.1.2.1
   L-Lactate <=> D-Lactate  (cytosol)
   Genes: k141_107_9

8. Sodium transport out via ABC system (NAabcO), EC 3.6.3.15, 3.6.3.7
   ATP [cytosol] + H2O [cytosol] + Sodium [cytosol] => ADP [cytosol] + H+ [cytosol] + Sodium [extracellular space] + Phosphate [cytosol]
   Genes: k141_23_57

9. Pyruvate formate lyase (PFL), EC 2.3.1.54
   CoA + Pyruvate => Acetyl-CoA + Formate  (cytosol)
   Genes: k141_11_47 or k141_23_15 or (k141_11_47 and k141_23_15)

10. Acetaldehyde dehydrogenase (acetylating) (ACALD), EC 1.2.1.10
   Acetaldehyde + CoA + NAD+ <=> Acetyl-CoA + H+ + NADH  (cytosol)
   Genes: k141_36_3

11. Alcohol dehydrogenase  reverse rxn  acetaldehyde   ethanol (ALCD2ir), EC 1.1.1.1, 1.1.1.71
   Acetaldehyde + H+ + NADH <=> Ethanol + NAD+  (cytosol)
   Genes: k141_107_149 or k141_107_88

12. Alcohol dehydrogenase (ethanol) (ALCD2x), EC 1.1.1.1, 1.1.1.71
   Ethanol + NAD+ <=> Acetaldehyde + H+ + NADH  (cytosol)
   Genes: k141_107_149 or k141_107_88 or k141_36_3

Genes: k141_36_3, k141_5_45, k141_104_18, k141_104_19, k141_107_149, k141_107_88, k141_74_21, k141_98_67, k141_107_9, k141_23_57, k141_11_47, k141_23_15, k141_98_161